Cysteine and methionine metabolism in Pseudomonas aeruginosa UCBPP-PA14
Subsystem of iPau21_Payne2021 (morganskim2/GEMCM_2026), a genome-scale metabolic model of Pseudomonas aeruginosa UCBPP-PA14. It holds 21 reactions and 18 genes.

reaction | equation | compartment | EC | gene rule | PMID
rxn01304: Homoserine O-succinyltransferase | Succinyl-CoA + L-Homoserine -> CoA + O-Succinyl-L-homoserine | default | 2.3.1.46 | metX | -
rxn01816: O-succinylhomoserine lyase (L-cysteine) | Succinate + Cystathionine <-> L-Cysteine + O-Succinyl-L-homoserine | default | 2.5.1.48 | PA14_05230 | -
rxn02302: Metb1 | L-Cysteine + O-Acetyl-L-homoserine <-> Acetate + Cystathionine | default | 2.5.1.48 | PA14_05230 | -
rxn00953: Cystathionine beta synthase | L-Serine + Homocysteine <-> H2O + Cystathionine | default | 4.2.1.22 | PA14_05220 | -
rxn00742: cystathionine g-lyase | H2O + Cystathionine -> NH3 + L-Cysteine + 2-Oxobutyrate | default | 4.4.1.1 | PA14_05230 | -
rxn05957: O succinylhomoserine lyase  H2S | H2S + O-Succinyl-L-homoserine -> Succinate + H+ + Homocysteine | default | 2.5.1.-, 2.5.1.48, 4.2.99.9 | metZ | -
rxn00693: Methionine synthase | Homocysteine + 5-Methyltetrahydrofolate <-> L-Methionine + Tetrahydrofolate | default | 2.1.1.13, 2.1.1.14 | metH | -
rxn05108: 2-keto-4-methylthiobutyrate transamination | L-Glutamate + 4-methylthio 2-oxobutyrate <-> 2-Oxoglutarate + L-Methionine | default | 2.6.1.5, 2.6.1.57 | phhC or tyrB | -
rxn00455: Formylmethionine deformylase | H2O + N-Formyl-L-methionine <-> Formate + L-Methionine | default | 3.5.1.31 | PA14_49870 | -
rxn05091: 1 2 dihydroxy 3 keto 5 methylthiopentene dioxygenase  3 methylthiopropionate | O2 + 1,2-dihydroxy-3-keto-5-methylthiopentene <-> Formate + CO + 3-Methylthiopropionate | default | 1.13.11.53 | PA14_42730 | -
rxn13915: 2-keto-4-methylthiobutyrate transamination | L-Phenylalanine + 4-methylthio 2-oxobutyrate <-> L-Methionine + 2-oxo-3-p-tolylpropanate | default | - | tyrB | -
rxn13916: 2-keto-4-methylthiobutyrate transamination | L-Tyrosine + 4-methylthio 2-oxobutyrate <-> L-Methionine + 3-(4-hydroxyphenyl)-2-oxopropanoate | default | - | tyrB | -
rxn13917: 2-keto-4-methylthiobutyrate transamination | L-Glutamine + 4-methylthio 2-oxobutyrate <-> L-Methionine + 4-carbamoyl-2-oxobutanate | default | 2.6.1.5, 2.6.1.57 | tyrB | -
rxn01022: 5'-methylthioadenosine phosphorylase | Phosphate + H+ + 5-Methylthioadenosine <-> Adenine + methylthioribose-1-phosphate | default | 2.4.2.28 | PA14_25210 | -
rxn03057: 5-methylthioribose-1-phosphate isomerase | methylthioribose-1-phosphate <-> methylthioribulose-1-phosphate | default | 5.3.1.23 | PA14_23250 | -
rxn05104: 5-Methylthio-5-deoxy-D-ribulose 1-phosphate dehydratase | methylthioribulose-1-phosphate -> H2O + 2,3-diketo5-methylthio-1-phosphopentane | default | 4.2.1.109 | PA14_42740 | -
rxn05107: enolase-phosphatase E-1 | H2O + 2,3-diketo5-methylthio-1-phosphopentane <-> Phosphate + 2 H+ + 1,2-dihydroxy-3-keto-5-methylthiopentene | default | 3.1.3.77 | masA | -
rxn05092: 1 2 dihydroxy 3 keto 5 methylthiopentene dioxygenase  2 keto 4 methylthiobutyrate | O2 + 1,2-dihydroxy-3-keto-5-methylthiopentene -> Formate + H+ + 4-methylthio 2-oxobutyrate | default | 1.13.11.54 | PA14_42730 | -
rxn00423: serine O-acetyltransferase | Acetyl-CoA + L-Serine -> CoA + O-Acetyl-L-serine | default | 2.3.1.30 | cysE or PA14_54880 | -
rxn00649: Cysteine synthase | H2S + O-Acetyl-L-serine -> Acetate + H+ + L-Cysteine | default | 2.5.1.47, 2.5.1.65, 4.2.99.8 | cysK or cysM | -
rxn00453: O acetylhomoserine  thiol  lyase | MTTL + O-Acetyl-L-homoserine -> Acetate + L-Methionine + H+ | default | 2.5.1.49 | metY | -